One subsystem of Lactobacillus plantarum strain FlyG8.1.2 (Tjmoutinho/Lactobacillus), a genome-scale metabolic model of Lactiplantibacillus plantarum: 7 reactions and 6 genes.
The model file names no subsystems; reactions are grouped by the subsystem or pathway that their identifiers have in BiGG, VMH, KEGG or MetaCyc, so a group may be only a fragment of its pathway.

1. rxn04723, EC 1.2.1.-
   H2O + NAD + 3-Methylsalicylaldehyde <-> NADH + 2 H+ + 3-Methylsalicylate  (cytosol)
   Genes: 1590_._605_._peg_._2130

2. (2-naphthyl)methanol:NAD+ oxidoreductase, EC 1.1.1.1
   NAD + (2-Naphthyl)methanol <-> NADH + H+ + 2-Naphthaldehyde  (cytosol)
   Genes: 1590_._605_._peg_._1064 or 1590_._605_._peg_._1441 or 1590_._605_._peg_._2698 or 1590_._605_._peg_._587 or 1590_._605_._peg_._98

3. rxn04737, EC 1.2.1.-
   H2O + NAD + 2-Naphthaldehyde <-> NADH + 2 H+ + 2-Naphthoic acid  (cytosol)
   Genes: 1590_._605_._peg_._2130

4. salicylaldehyde:NAD+ oxidoreductase, EC 1.2.1.-, 1.2.1.65
   H2O + NAD + Salicylaldehyde <-> NADH + 2 H+ + SALC  (cytosol)
   Genes: 1590_._605_._peg_._2130

5. 1-hydroxymethylnaphthalene:NAD+ oxidoreductase, EC 1.1.1.1
   NAD + 1-Naphthalenemethanol <-> NADH + H+ + 1-Naphthaldehyde  (cytosol)
   Genes: 1590_._605_._peg_._1064 or 1590_._605_._peg_._1441 or 1590_._605_._peg_._2698 or 1590_._605_._peg_._587 or 1590_._605_._peg_._98

6. rxn04727, EC 1.2.1.-
   H2O + NAD + 1-Naphthaldehyde <-> NADH + 2 H+ + 1-Naphthoic acid  (cytosol)
   Genes: 1590_._605_._peg_._2130

7. rxn04744, EC 1.2.1.-
   H2O + NAD + 4-Hydroxymethylsalicylaldehyde <-> NADH + 2 H+ + 4-Hydroxymethylsalicylate  (cytosol)
   Genes: 1590_._605_._peg_._2130

Genes: 1590_._605_._peg_._2130, 1590_._605_._peg_._1064, 1590_._605_._peg_._1441, 1590_._605_._peg_._2698, 1590_._605_._peg_._587, 1590_._605_._peg_._98

Subsystem: Naphthalene degradation